A KEGG organism pathway
Organism: Bradyrhizobium vignae (Prokaryotes > Bacteria > Alphaproteobacteria > Bradyrhizobium) (part 2 of 10)
Derived from the reference map by orthology, which does not show that the pathway is active here.

[Reaction sequence 5]
Step 8: 6-(Hydroxymethyl)-7,8-dihydropterin <=> 6-Hydroxymethyl-7,8-dihydropterin diphosphate. ATP + 6-(Hydroxymethyl)-7,8-dihydropterin <=> AMP + 6-Hydroxymethyl-7,8-dihydropterin diphosphate (R03503, EC 2.7.6.3). Catalysed by 2-amino-4-hydroxy-6-hydroxymethyldihydropteridine diphosphokinase: folK (BRAD3257_5651).
Step 9: From the product of step 7: 6-(Hydroxymethyl)-7,8-dihydropterin <=> Dihydropteroate. 6-(Hydroxymethyl)-7,8-dihydropterin + 4-Aminobenzoate <=> Dihydropteroate + H2O (R03066, EC 2.5.1.15). Catalysed by dihydropteroate synthase: sul (BRAD3257_5649).
Step 10: From the product of step 8: 6-Hydroxymethyl-7,8-dihydropterin diphosphate <=> Dihydropteroate. 6-Hydroxymethyl-7,8-dihydropterin diphosphate + 4-Aminobenzoate <=> Diphosphate + Dihydropteroate (R03067, EC 2.5.1.15). Catalysed by dihydropteroate synthase: sul.
Step 11: Dihydropteroate <=> Dihydrofolate. ATP + Dihydropteroate + L-Glutamate <=> ADP + Orthophosphate + Dihydrofolate (R02237, EC 6.3.2.12, 6.3.2.17). Catalysed by dihydrofolate synthase / folylpolyglutamate synthase: BRAD3257_0083.
Step 12: Dihydrofolate <=> Tetrahydrofolate. Tetrahydrofolate + NAD+ <=> Dihydrofolate + NADH + H+ (R00936, EC 1.5.1.3). Catalysed by dihydrofolate reductase: dhfrIII (BRAD3257_2728). Alternatively: Tetrahydrofolate + NADP+ <=> Dihydrofolate + NADPH + H+ (R00939, EC 1.5.1.3). Catalysed by dihydrofolate reductase: dhfrIII.

[Reaction sequence 6]
Step 1: beta-D-Glucose 6-phosphate <=> D-Glucono-1,5-lactone 6-phosphate. beta-D-Glucose 6-phosphate + NADP+ <=> D-Glucono-1,5-lactone 6-phosphate + NADPH + H+ (R02736, EC 1.1.1.363, 1.1.1.49). Catalysed by glucose-6-phosphate 1-dehydrogenase: zwf (BRAD3257_2495). Alternatively: beta-D-Glucose 6-phosphate + NAD+ <=> D-Glucono-1,5-lactone 6-phosphate + NADH + H+ (R10907, EC 1.1.1.363). Catalysed by glucose-6-phosphate 1-dehydrogenase: zwf.
Step 2: D-Glucono-1,5-lactone 6-phosphate <=> 6-Phospho-D-gluconate. D-Glucono-1,5-lactone 6-phosphate + H2O <=> 6-Phospho-D-gluconate (R02035, EC 3.1.1.31). Catalysed by 6-phosphogluconolactonase: BRAD3257_2494; 6-phosphogluconolactonase: pgl (BRAD3257_0468).
Step 3: 6-Phospho-D-gluconate <=> D-Ribulose 5-phosphate. 6-Phospho-D-gluconate + NADP+ <=> D-Ribulose 5-phosphate + CO2 + NADPH + H+ (R01528, EC 1.1.1.44). Catalysed by 6-phosphogluconate dehydrogenase: yqeC (BRAD3257_2496). Alternatively: 6-Phospho-D-gluconate + NAD+ <=> D-Ribulose 5-phosphate + CO2 + NADH + H+ (R10221, EC 1.1.1.343). Catalysed by 6-phosphogluconate dehydrogenase: yqeC.
Step 4: D-Ribulose 5-phosphate <=> D-Xylulose 5-phosphate. Reaction R01529 (cbbE, rpe), as in step 13 of reaction sequence 3.
Step 5: From the product of step 3: D-Ribulose 5-phosphate <=> D-Ribose 5-phosphate. Reaction R01056 (rpiA), as in step 12 of reaction sequence 3.
Step 6: D-Ribose 5-phosphate + D-Xylulose 5-phosphate <=> Sedoheptulose 7-phosphate + D-Glyceraldehyde 3-phosphate. Reaction R01641 (BRAD3257_2399, BRAD3257_5626, BRAD3257_5627, tklB, cbbT), as in step 11 of reaction sequence 3.
Step 7: Sedoheptulose 7-phosphate + D-Glyceraldehyde 3-phosphate <=> D-Erythrose 4-phosphate + D-Fructose 6-phosphate. Reaction R08575 (BRAD3257_2497), as in step 9 of reaction sequence 3.
Step 8: D-Erythrose 4-phosphate + D-Xylulose 5-phosphate <=> D-Fructose 6-phosphate + D-Glyceraldehyde 3-phosphate. Reaction R01067 (BRAD3257_2399, BRAD3257_5626, BRAD3257_5627, tklB, cbbT), as in step 7 of reaction sequence 3.
Step 9: D-Fructose 6-phosphate <=> alpha-D-Glucose 6-phosphate. alpha-D-Glucose 6-phosphate <=> D-Fructose 6-phosphate (R13199, EC 5.3.1.9). Catalysed by transaldolase / glucose-6-phosphate isomerase: BRAD3257_2497.
Step 10: alpha-D-Glucose 6-phosphate <=> beta-D-Glucose 6-phosphate (R02739, EC 5.3.1.9). Catalysed by transaldolase / glucose-6-phosphate isomerase: BRAD3257_2497.

[Reaction sequence 7]
Step 1: Pyruvate <=> (S)-2-Acetolactate. (S)-2-Acetolactate + CO2 <=> 2 Pyruvate (R00226, EC 2.2.1.6). Catalysed by acetolactate synthase I/II/III large subunit: ilvX (BRAD3257_1410), BRAD3257_2446, ilvI (BRAD3257_2736), BRAD3257_4998, BRAD3257_5736; acetolactate synthase I/III small subunit: ilvH (BRAD3257_2737).
Step 2: (S)-2-Acetolactate <=> 3-Hydroxy-3-methyl-2-oxobutanoic acid (R05071, EC 1.1.1.86). Catalysed by ketol-acid reductoisomerase: ilvC (BRAD3257_2741).
Step 3: 3-Hydroxy-3-methyl-2-oxobutanoic acid => (R)-2,3-Dihydroxy-3-methylbutanoate. (R)-2,3-Dihydroxy-3-methylbutanoate + NADP+ <=> 3-Hydroxy-3-methyl-2-oxobutanoic acid + NADPH + H+ (R04440, EC 1.1.1.86). Catalysed by ketol-acid reductoisomerase: ilvC.
* Alternative to steps 2-3: (S)-2-Acetolactate => (R)-2,3-Dihydroxy-3-methylbutanoate. (R)-2,3-Dihydroxy-3-methylbutanoate + NADP+ <=> (S)-2-Acetolactate + NADPH + H+ (R04439, EC 1.1.1.86). Catalysed by ketol-acid reductoisomerase: ilvC.
Step 4: (R)-2,3-Dihydroxy-3-methylbutanoate <=> 3-Methyl-2-oxobutanoic acid. (R)-2,3-Dihydroxy-3-methylbutanoate <=> 3-Methyl-2-oxobutanoic acid + H2O (R04441, EC 4.2.1.9). Catalysed by dihydroxy-acid dehydratase: ilvD (BRAD3257_3037), ilvD (BRAD3257_4289), ilvD (BRAD3257_4479).
Step 5: 3-Methyl-2-oxobutanoic acid <=> L-Valine. L-Valine + 2-Oxoglutarate <=> 3-Methyl-2-oxobutanoic acid + L-Glutamate (R01214, EC 2.6.1.42). Catalysed by branched-chain amino acid aminotransferase: BRAD3257_0546, ilvE (BRAD3257_1185).
Step 6: New starting compound: 2-Oxobutanoate <=> (S)-2-Aceto-2-hydroxybutanoate. Pyruvate + 2-Oxobutanoate <=> (S)-2-Aceto-2-hydroxybutanoate + CO2 (R08648, EC 2.2.1.6). Catalysed by acetolactate synthase I/II/III large subunit: ilvX, BRAD3257_2446, ilvI, BRAD3257_4998, BRAD3257_5736; acetolactate synthase I/III small subunit: ilvH.
Step 7: (S)-2-Aceto-2-hydroxybutanoate <=> (R)-3-Hydroxy-3-methyl-2-oxopentanoate (R05069, EC 1.1.1.86). Catalysed by ketol-acid reductoisomerase: ilvC.
Step 8: (R)-3-Hydroxy-3-methyl-2-oxopentanoate => (R)-2,3-Dihydroxy-3-methylpentanoate. (R)-2,3-Dihydroxy-3-methylpentanoate + NADP+ <=> (R)-3-Hydroxy-3-methyl-2-oxopentanoate + NADPH + H+ (R05068, EC 1.1.1.86). Catalysed by ketol-acid reductoisomerase: ilvC.
Step 9: (R)-2,3-Dihydroxy-3-methylpentanoate <=> (S)-3-Methyl-2-oxopentanoic acid. (R)-2,3-Dihydroxy-3-methylpentanoate <=> (S)-3-Methyl-2-oxopentanoic acid + H2O (R05070, EC 4.2.1.9). Catalysed by dihydroxy-acid dehydratase: ilvD.
Step 10: (S)-3-Methyl-2-oxopentanoic acid <=> L-Isoleucine. L-Isoleucine + 2-Oxoglutarate <=> (S)-3-Methyl-2-oxopentanoic acid + L-Glutamate (R02199, EC 2.6.1.42). Catalysed by branched-chain amino acid aminotransferase: BRAD3257_0546, ilvE.

[Reaction sequence 8]
Step 1: 5-Phospho-alpha-D-ribose 1-diphosphate + L-Glutamine <=> 5-Phosphoribosylamine. 5-Phosphoribosylamine + Diphosphate + L-Glutamate <=> L-Glutamine + 5-Phospho-alpha-D-ribose 1-diphosphate + H2O (R01072, EC 2.4.2.14). Catalysed by amidophosphoribosyltransferase: purF (BRAD3257_4965).
Step 2: 5-Phosphoribosylamine <=> 5'-Phosphoribosylglycinamide. ATP + 5-Phosphoribosylamine + Glycine <=> ADP + Orthophosphate + 5'-Phosphoribosylglycinamide (R04144, EC 6.3.4.13). Catalysed by phosphoribosylamine---glycine ligase: purD (BRAD3257_1143).
Step 3: 5'-Phosphoribosylglycinamide <=> 5'-Phosphoribosyl-N-formylglycinamide. 10-Formyltetrahydrofolate + 5'-Phosphoribosylglycinamide <=> Tetrahydrofolate + 5'-Phosphoribosyl-N-formylglycinamide (R04325, EC 2.1.2.2). Catalysed by phosphoribosylglycinamide formyltransferase 1: purN (BRAD3257_4885).
Step 4: 5'-Phosphoribosyl-N-formylglycinamide <=> 2-(Formamido)-N1-(5'-phosphoribosyl)acetamidine. ATP + 5'-Phosphoribosyl-N-formylglycinamide + L-Glutamine + H2O <=> ADP + Orthophosphate + 2-(Formamido)-N1-(5'-phosphoribosyl)acetamidine + L-Glutamate (R04463, EC 6.3.5.3). Catalysed by phosphoribosylformylglycinamidine synthase subunit PurS: BRAD3257_3381; phosphoribosylformylglycinamidine synthase subunit PurQ / glutaminase: purQ (BRAD3257_3383); phosphoribosylformylglycinamidine synthase subunit PurL: purL (BRAD3257_3387).
Step 5: 2-(Formamido)-N1-(5'-phosphoribosyl)acetamidine <=> Aminoimidazole ribotide. ATP + 2-(Formamido)-N1-(5'-phosphoribosyl)acetamidine <=> ADP + Orthophosphate + Aminoimidazole ribotide (R04208, EC 6.3.3.1). Catalysed by phosphoribosylformylglycinamidine cyclo-ligase: purM (BRAD3257_4886).
Step 6: Aminoimidazole ribotide <=> 5-Carboxyamino-1-(5-phospho-D-ribosyl)imidazole. ATP + Aminoimidazole ribotide + HCO3- <=> ADP + Orthophosphate + 5-Carboxyamino-1-(5-phospho-D-ribosyl)imidazole (R07404, EC 6.3.4.18). Catalysed by 5-(carboxyamino)imidazole ribonucleotide synthase: purK (BRAD3257_7998).
Step 7: 5-Carboxyamino-1-(5-phospho-D-ribosyl)imidazole <=> 1-(5-Phospho-D-ribosyl)-5-amino-4-imidazolecarboxylate (R07405, EC 5.4.99.18). Catalysed by 5-(carboxyamino)imidazole ribonucleotide mutase: purE (BRAD3257_7997).
Step 8: 1-(5-Phospho-D-ribosyl)-5-amino-4-imidazolecarboxylate <=> 1-(5'-Phosphoribosyl)-5-amino-4-(N-succinocarboxamide)-imidazole. ATP + 1-(5-Phospho-D-ribosyl)-5-amino-4-imidazolecarboxylate + L-Aspartate <=> ADP + Orthophosphate + 1-(5'-Phosphoribosyl)-5-amino-4-(N-succinocarboxamide)-imidazole (R04591, EC 6.3.2.6). Catalysed by phosphoribosylaminoimidazole-succinocarboxamide synthase: purC (BRAD3257_0017), purC (BRAD3257_3380).
Step 9: 1-(5'-Phosphoribosyl)-5-amino-4-(N-succinocarboxamide)-imidazole <=> 1-(5'-Phosphoribosyl)-5-amino-4-imidazolecarboxamide. 1-(5'-Phosphoribosyl)-5-amino-4-(N-succinocarboxamide)-imidazole <=> Fumarate + 1-(5'-Phosphoribosyl)-5-amino-4-imidazolecarboxamide (R04559, EC 4.3.2.2). Catalysed by adenylosuccinate lyase: purB (BRAD3257_3411).
Step 10: 1-(5'-Phosphoribosyl)-5-amino-4-imidazolecarboxamide <=> 1-(5'-Phosphoribosyl)-5-formamido-4-imidazolecarboxamide. 10-Formyltetrahydrofolate + 1-(5'-Phosphoribosyl)-5-amino-4-imidazolecarboxamide <=> Tetrahydrofolate + 1-(5'-Phosphoribosyl)-5-formamido-4-imidazolecarboxamide (R04560, EC 2.1.2.3). Catalysed by phosphoribosylaminoimidazolecarboxamide formyltransferase / IMP cyclohydrolase: purH (BRAD3257_0262).
Step 11: 1-(5'-Phosphoribosyl)-5-formamido-4-imidazolecarboxamide <=> IMP. IMP + H2O <=> 1-(5'-Phosphoribosyl)-5-formamido-4-imidazolecarboxamide (R01127, EC 3.5.4.10). Catalysed by phosphoribosylaminoimidazolecarboxamide formyltransferase / IMP cyclohydrolase: purH.

[Reaction sequence 9]
Step 1: Uroporphyrinogen III <=> Precorrin 2. 2 S-Adenosyl-L-methionine + Uroporphyrinogen III <=> 2 S-Adenosyl-L-homocysteine + Precorrin 2 (R03194, EC 2.1.1.107). Catalysed by uroporphyrin-III C-methyltransferase / precorrin-2 dehydrogenase / sirohydrochlorin ferrochelatase: cysG (BRAD3257_8160); uroporphyrin-III C-methyltransferase: cobA (BRAD3257_5427).
Step 2: Precorrin 2 <=> Precorrin 3A. S-Adenosyl-L-methionine + Precorrin 2 <=> S-Adenosyl-L-homocysteine + Precorrin 3A + H+ (R03948, EC 2.1.1.130). Catalysed by precorrin-2/cobalt-factor-2 C20-methyltransferase: cobI (BRAD3257_5434).
Step 3: Precorrin 3A <=> Precorrin 3B. Precorrin 3A + Oxygen + NADH + H+ <=> Precorrin 3B + NAD+ + H2O (R05217, EC 1.14.13.83). Catalysed by precorrin-3B synthase: BRAD3257_5436.
Step 4: Precorrin 3B <=> Precorrin 4. S-Adenosyl-L-methionine + Precorrin 3B <=> S-Adenosyl-L-homocysteine + Precorrin 4 (R05180, EC 2.1.1.131). Catalysed by precorrin-3B C17-methyltransferase / cobalt-factor III methyltransferase: cobJ (BRAD3257_5433).
Step 5: Precorrin 4 <=> Precorrin 5. S-Adenosyl-L-methionine + Precorrin 4 <=> S-Adenosyl-L-homocysteine + Precorrin 5 (R05181, EC 2.1.1.133). Catalysed by precorrin-4/cobalt-precorrin-4 C11-methyltransferase: cobM (BRAD3257_5429).
Step 6: Precorrin 5 <=> Precorrin 6X. Precorrin 6X + Acetate + S-Adenosyl-L-homocysteine <=> Precorrin 5 + S-Adenosyl-L-methionine + H2O (R05219, EC 2.1.1.152). Catalysed by precorrin-6A synthase: cobF (BRAD3257_5424).
Step 7: Precorrin 6X <=> Precorrin 6Y. Precorrin 6Y + NADP+ <=> Precorrin 6X + NADPH + H+ (R05150, EC 1.3.1.54). Catalysed by precorrin-6A/cobalt-precorrin-6A reductase: cobK (BRAD3257_5432).
Step 8: Precorrin 6Y <=> Precorrin 8X. 2 S-Adenosyl-L-methionine + Precorrin 6Y <=> 2 S-Adenosyl-L-homocysteine + Precorrin 8X + CO2 (R05149, EC 2.1.1.132). Catalysed by precorrin-6B C5,15-methyltransferase / cobalt-precorrin-6B C5,C15-methyltransferase: cobL (BRAD3257_5431).
Step 9: Precorrin 8X <=> Hydrogenobyrinate (R05177, EC 5.4.99.61). Catalysed by precorrin-8X/cobalt-precorrin-8 methylmutase: cobH (BRAD3257_5435).
Step 10: Hydrogenobyrinate <=> Hydrogenobyrinate a,c diamide. Hydrogenobyrinate + 2 L-Glutamine + 2 ATP + 2 H2O <=> Hydrogenobyrinate a,c diamide + 2 Orthophosphate + 2 L-Glutamate + 2 ADP (R05224, EC 6.3.5.9). Catalysed by cobyrinic acid a,c-diamide synthase: cobB (BRAD3257_5428).
Step 11: Hydrogenobyrinate a,c diamide <=> Cob(II)yrinate a,c diamide. Hydrogenobyrinate a,c diamide + Cobalt ion + ATP + H2O <=> Cob(II)yrinate a,c diamide + Orthophosphate + ADP + H+ (R05227, EC 6.6.1.2). Catalysed by cobaltochelatase CobN: BRAD3257_5437; cobaltochelatase CobS: cobS (BRAD3257_0594); cobaltochelatase CobT: cobT (BRAD3257_0595).

[Reaction sequence 10]
Step 1: 5-Phospho-alpha-D-ribose 1-diphosphate <=> 1-(5-Phospho-D-ribosyl)-ATP. 1-(5-Phospho-D-ribosyl)-ATP + Diphosphate <=> ATP + 5-Phospho-alpha-D-ribose 1-diphosphate (R01071, EC 2.4.2.17). Catalysed by ATP phosphoribosyltransferase: hisG (BRAD3257_1115); ATP phosphoribosyltransferase regulatory subunit: hisZ (BRAD3257_1116).
Step 2: 1-(5-Phospho-D-ribosyl)-ATP <=> Phosphoribosyl-AMP. 1-(5-Phospho-D-ribosyl)-ATP + H2O <=> Phosphoribosyl-AMP + Diphosphate (R04035, EC 3.6.1.31). Catalysed by phosphoribosyl-ATP pyrophosphohydrolase: hisE (BRAD3257_0187), hisE (BRAD3257_8378).
Step 3: Phosphoribosyl-AMP <=> 5-(5-Phospho-D-ribosylaminoformimino)-1-(5-phosphoribosyl)-imidazole-4-carboxamide. Phosphoribosyl-AMP + H2O <=> 5-(5-Phospho-D-ribosylaminoformimino)-1-(5-phosphoribosyl)-imidazole-4-carboxamide (R04037, EC 3.5.4.19). Catalysed by phosphoribosyl-AMP cyclohydrolase: hisI (BRAD3257_3585).
Step 4: 5-(5-Phospho-D-ribosylaminoformimino)-1-(5-phosphoribosyl)-imidazole-4-carboxamide <=> N-(5'-Phospho-D-1'-ribulosylformimino)-5-amino-1-(5''-phospho-D-ribosyl)-4-imidazolecarboxamide (R04640, EC 5.3.1.16). Catalysed by phosphoribosylformimino-5-aminoimidazole carboxamide ribotide isomerase: hisA (BRAD3257_0189).
Step 5: N-(5'-Phospho-D-1'-ribulosylformimino)-5-amino-1-(5''-phospho-D-ribosyl)-4-imidazolecarboxamide <=> D-erythro-1-(Imidazol-4-yl)glycerol 3-phosphate. N-(5'-Phospho-D-1'-ribulosylformimino)-5-amino-1-(5''-phospho-D-ribosyl)-4-imidazolecarboxamide + L-Glutamine <=> D-erythro-1-(Imidazol-4-yl)glycerol 3-phosphate + 1-(5'-Phosphoribosyl)-5-amino-4-imidazolecarboxamide + L-Glutamate (R04558, EC 4.3.2.10). Catalysed by imidazole glycerol-phosphate synthase subunit HisF: hisF (BRAD3257_0188); imidazole glycerol-phosphate synthase subunit HisH: hisH (BRAD3257_0190).
Step 6: D-erythro-1-(Imidazol-4-yl)glycerol 3-phosphate <=> 3-(Imidazol-4-yl)-2-oxopropyl phosphate. D-erythro-1-(Imidazol-4-yl)glycerol 3-phosphate <=> 3-(Imidazol-4-yl)-2-oxopropyl phosphate + H2O (R03457, EC 4.2.1.19). Catalysed by imidazoleglycerol-phosphate dehydratase: hisB (BRAD3257_0192).
Step 7: 3-(Imidazol-4-yl)-2-oxopropyl phosphate <=> L-Histidinol phosphate. L-Histidinol phosphate + 2-Oxoglutarate <=> 3-(Imidazol-4-yl)-2-oxopropyl phosphate + L-Glutamate (R03243, EC 2.6.1.9). Catalysed by histidinol-phosphate aminotransferase: hisC (BRAD3257_0911).
Step 8: L-Histidinol phosphate <=> L-Histidinol. L-Histidinol phosphate + H2O <=> L-Histidinol + Orthophosphate (R03013, EC 3.1.3.15). Catalysed by histidinol-phosphatase: BRAD3257_1028.
Step 9: L-Histidinol <=> L-Histidinal. L-Histidinol + NAD+ <=> L-Histidinal + NADH + H+ (R03012, EC 1.1.1.23). Catalysed by histidinol dehydrogenase: hisD (BRAD3257_8430).
Step 10: L-Histidinal <=> L-Histidine. L-Histidinal + H2O + NAD+ <=> L-Histidine + NADH + H+ (R01163, EC 1.1.1.23). Catalysed by histidinol dehydrogenase: hisD.

[Reaction sequence 11]
Step 1: alpha-D-Glucose <=> alpha-D-Glucose 6-phosphate. ATP + alpha-D-Glucose <=> ADP + alpha-D-Glucose 6-phosphate (R01786, EC 2.7.1.2). Catalysed by glucokinase: glk (BRAD3257_4469).
Step 2: alpha-D-Glucose 6-phosphate <=> D-Fructose 6-phosphate. Reaction R13199 (BRAD3257_2497), as in step 9 of reaction sequence 6.
Step 3: D-Fructose 6-phosphate <=> D-Fructose 1,6-bisphosphate. ATP + D-Fructose 6-phosphate <=> ADP + D-Fructose 1,6-bisphosphate (R00756, EC 2.7.1.11). Catalysed by ATP-dependent phosphofructokinase / diphosphate-dependent phosphofructokinase: BRAD3257_5864.
Step 4: D-Fructose 1,6-bisphosphate <=> Glycerone phosphate + D-Glyceraldehyde 3-phosphate. Reaction R01068 (BRAD3257_5863, BRAD3257_8115, cfxB, fda), as in step 5 of reaction sequence 3.
Step 5: Glycerone phosphate <=> D-Glyceraldehyde 3-phosphate. Reaction R01015 (tpiA), as in step 4 of reaction sequence 3.
Step 6: D-Glyceraldehyde 3-phosphate <=> 3-Phospho-D-glyceroyl phosphate. Reaction R01061 (epd), as in step 3 of reaction sequence 3.
Step 7: 3-Phospho-D-glyceroyl phosphate <=> 3-Phospho-D-glycerate. Reaction R01512 (pgk), as in step 2 of reaction sequence 3.
Step 8: 3-Phospho-D-glycerate <=> 2-Phospho-D-glycerate. 2-Phospho-D-glycerate <=> 3-Phospho-D-glycerate (R01518, EC 5.4.2.11). Catalysed by 2,3-bisphosphoglycerate-dependent phosphoglycerate mutase: gpmA (BRAD3257_0155).
Step 9: 2-Phospho-D-glycerate <=> Phosphoenolpyruvate. 2-Phospho-D-glycerate <=> Phosphoenolpyruvate + H2O (R00658, EC 4.2.1.11). Catalysed by enolase 1/2/3: eno (BRAD3257_4248).
Step 10: Phosphoenolpyruvate <=> Pyruvate. ATP + Pyruvate <=> ADP + Phosphoenolpyruvate (R00200, EC 2.7.1.40). Catalysed by pyruvate kinase: pyk (BRAD3257_8020).

[Reaction sequence 12]
Step 1: L-Aspartate <=> 4-Phospho-L-aspartate. ATP + L-Aspartate <=> ADP + 4-Phospho-L-aspartate (R00480, EC 2.7.2.4). Catalysed by aspartate kinase: lysC (BRAD3257_0561).
Step 2: 4-Phospho-L-aspartate <=> L-Aspartate 4-semialdehyde. L-Aspartate 4-semialdehyde + Orthophosphate + NADP+ <=> 4-Phospho-L-aspartate + NADPH + H+ (R02291, EC 1.2.1.11). Catalysed by aspartate-semialdehyde dehydrogenase: asd (BRAD3257_0345), asd (BRAD3257_4374).
Step 3: L-Aspartate 4-semialdehyde <=> (2S,4S)-4-Hydroxy-2,3,4,5-tetrahydrodipicolinate. L-Aspartate 4-semialdehyde + Pyruvate <=> (2S,4S)-4-Hydroxy-2,3,4,5-tetrahydrodipicolinate + H2O (R10147, EC 4.3.3.7). Catalysed by 4-hydroxy-tetrahydrodipicolinate synthase: dapA (BRAD3257_1275), BRAD3257_1366, BRAD3257_3759, dapA (BRAD3257_3978), BRAD3257_5047, BRAD3257_5052, dapA (BRAD3257_5057), BRAD3257_5162, BRAD3257_8491.
Step 4: (2S,4S)-4-Hydroxy-2,3,4,5-tetrahydrodipicolinate <=> 2,3,4,5-Tetrahydrodipicolinate. 2,3,4,5-Tetrahydrodipicolinate + NAD+ + H2O <=> (2S,4S)-4-Hydroxy-2,3,4,5-tetrahydrodipicolinate + NADH + H+ (R04198, EC 1.17.1.8). Catalysed by 4-hydroxy-tetrahydrodipicolinate reductase: dapB (BRAD3257_0156). Alternatively: 2,3,4,5-Tetrahydrodipicolinate + NADP+ + H2O <=> (2S,4S)-4-Hydroxy-2,3,4,5-tetrahydrodipicolinate + NADPH + H+ (R04199, EC 1.17.1.8). Catalysed by 4-hydroxy-tetrahydrodipicolinate reductase: dapB.
Step 5: 2,3,4,5-Tetrahydrodipicolinate <=> N-Succinyl-2-L-amino-6-oxoheptanedioate. Succinyl-CoA + 2,3,4,5-Tetrahydrodipicolinate + H2O <=> CoA + N-Succinyl-2-L-amino-6-oxoheptanedioate (R04365, EC 2.3.1.117). Catalysed by 2,3,4,5-tetrahydropyridine-2,6-dicarboxylate N-succinyltransferase: dapD (BRAD3257_8536).
Step 6: N-Succinyl-2-L-amino-6-oxoheptanedioate <=> N-Succinyl-LL-2,6-diaminoheptanedioate. N-Succinyl-LL-2,6-diaminoheptanedioate + 2-Oxoglutarate <=> N-Succinyl-2-L-amino-6-oxoheptanedioate + L-Glutamate (R04475, EC 2.6.1.17). Catalysed by acetylornithine/N-succinyldiaminopimelate aminotransferase: argD (BRAD3257_4436), argD (BRAD3257_8628); N-succinyldiaminopimelate aminotransferase: BRAD3257_0228, dapC (BRAD3257_5234).
Step 7: N-Succinyl-LL-2,6-diaminoheptanedioate <=> LL-2,6-Diaminoheptanedioate. N-Succinyl-LL-2,6-diaminoheptanedioate + H2O <=> Succinate + LL-2,6-Diaminoheptanedioate (R02734, EC 3.5.1.18). Catalysed by succinyl-diaminopimelate desuccinylase: dapE (BRAD3257_8537).
Step 8: LL-2,6-Diaminoheptanedioate <=> meso-2,6-Diaminoheptanedioate (R02735, EC 5.1.1.7). Catalysed by diaminopimelate epimerase: dapF (BRAD3257_0367).
Step 9: meso-2,6-Diaminoheptanedioate <=> L-Lysine. meso-2,6-Diaminoheptanedioate <=> L-Lysine + CO2 (R00451, EC 4.1.1.20). Catalysed by diaminopimelate decarboxylase: lysA (BRAD3257_0898).

[Reaction sequence 13]
Step 1: Cob(II)yrinate a,c diamide <=> Adenosyl cobyrinate a,c diamide. 2 ATP + 2 Cob(II)yrinate a,c diamide + [Reduced NADPH---hemoprotein reductase] <=> 2 Triphosphate + 2 Adenosyl cobyrinate a,c diamide + [Oxidized NADPH---hemoprotein reductase] (R12184, EC 2.5.1.17). Catalysed by cob(I)alamin adenosyltransferase: BRAD3257_0890; cob(I)alamin adenosyltransferase: cobO (BRAD3257_5440).
Step 2: Adenosyl cobyrinate a,c diamide <=> Adenosyl cobyrinate hexaamide. Adenosyl cobyrinate a,c diamide + 4 L-Glutamine + 4 ATP + 4 H2O <=> Adenosyl cobyrinate hexaamide + 4 L-Glutamate + 4 Orthophosphate + 4 ADP (R05225, EC 6.3.5.10). Catalysed by adenosylcobyric acid synthase: cobQ (BRAD3257_5441).
Step 3: Adenosyl cobyrinate hexaamide <=> Adenosyl cobinamide. ATP + Adenosyl cobyrinate hexaamide + (R)-1-Aminopropan-2-ol <=> ADP + Orthophosphate + Adenosyl cobinamide (R07302, EC 6.3.1.10). Catalysed by cobalamin biosynthesis protein CobC: cobC (BRAD3257_5442); adenosylcobinamide-phosphate synthase: cobD (BRAD3257_5443).
Step 4: Adenosyl cobinamide <=> Adenosyl cobinamide phosphate. Adenosyl cobinamide + ATP <=> Adenosyl cobinamide phosphate + ADP (R05221, EC 2.7.1.156). Catalysed by adenosylcobinamide kinase / adenosylcobinamide-phosphate guanylyltransferase: cobU (BRAD3257_5444). Alternatively: Adenosyl cobinamide + GTP <=> Adenosyl cobinamide phosphate + GDP (R06558, EC 2.7.1.156). Catalysed by adenosylcobinamide kinase / adenosylcobinamide-phosphate guanylyltransferase: cobU.
* Alternative to steps 3-4: Adenosyl cobyrinate hexaamide <=> Adenosyl cobinamide phosphate. Adenosyl cobyrinate hexaamide + D-1-Aminopropan-2-ol O-phosphate + ATP <=> Adenosyl cobinamide phosphate + ADP + Orthophosphate (R06529, EC 6.3.1.10). Catalysed by cobalamin biosynthesis protein CobC: cobC; adenosylcobinamide-phosphate synthase: cobD.
Step 5: Adenosyl cobinamide phosphate <=> Adenosine-GDP-cobinamide. Adenosyl cobinamide phosphate + GTP <=> Adenosine-GDP-cobinamide + Diphosphate (R05222, EC 2.7.7.62). Catalysed by adenosylcobinamide kinase / adenosylcobinamide-phosphate guanylyltransferase: cobU.
Step 6: New starting compound: Dimethylbenzimidazole <=> N1-(5-Phospho-alpha-D-ribosyl)-5,6-dimethylbenzimidazole. Nicotinate D-ribonucleotide + Dimethylbenzimidazole <=> Nicotinate + N1-(5-Phospho-alpha-D-ribosyl)-5,6-dimethylbenzimidazole + H+ (R04148, EC 2.4.2.21). Catalysed by nicotinate-nucleotide--dimethylbenzimidazole phosphoribosyltransferase: cobT (BRAD3257_5423).
Step 7: N1-(5-Phospho-alpha-D-ribosyl)-5,6-dimethylbenzimidazole <=> alpha-Ribazole. N1-(5-Phospho-alpha-D-ribosyl)-5,6-dimethylbenzimidazole + H2O <=> alpha-Ribazole + Orthophosphate (R04594, EC 3.1.3.73). Catalysed by alpha-ribazole phosphatase: BRAD3257_3651, bluF (BRAD3257_5422).
Step 8: Adenosine-GDP-cobinamide + alpha-Ribazole <=> Cobamide coenzyme. Cobamide coenzyme + GMP <=> Adenosine-GDP-cobinamide + alpha-Ribazole (R05223, EC 2.7.8.26). Catalysed by adenosylcobinamide-GDP ribazoletransferase: cobS (BRAD3257_5445).

[Reaction sequence 14]
Step 1: L-Leucine <=> 4-Methyl-2-oxopentanoate. L-Leucine + 2-Oxoglutarate <=> 4-Methyl-2-oxopentanoate + L-Glutamate (R01090, EC 2.6.1.42). Catalysed by branched-chain amino acid aminotransferase: BRAD3257_0546, ilvE.
Step 2: 4-Methyl-2-oxopentanoate + Enzyme N6-(lipoyl)lysine => [Dihydrolipoyllysine-residue (2-methylpropanoyl)transferase] S-(3-methylbutanoyl)dihydrolipoyllysine. 4-Methyl-2-oxopentanoate + Thiamin diphosphate <=> 3-Methyl-1-hydroxybutyl-ThPP + CO2 (R07601, EC 1.2.4.4). Catalysed by 2-oxoisovalerate dehydrogenase E1 component subunit alpha: bkdA (BRAD3257_2377); 2-oxoisovalerate dehydrogenase E1 component subunit beta: bkdA (BRAD3257_2376). Then: 3-Methyl-1-hydroxybutyl-ThPP + Enzyme N6-(lipoyl)lysine <=> [Dihydrolipoyllysine-residue (2-methylpropanoyl)transferase] S-(3-methylbutanoyl)dihydrolipoyllysine + Thiamin diphosphate (R07602, EC 1.2.4.4). Catalysed by 2-oxoisovalerate dehydrogenase E1 component subunit alpha: bkdA; 2-oxoisovalerate dehydrogenase E1 component subunit beta: bkdA.
Step 3: [Dihydrolipoyllysine-residue (2-methylpropanoyl)transferase] S-(3-methylbutanoyl)dihydrolipoyllysine <=> 3-Methylbutanoyl-CoA + Enzyme N6-(dihydrolipoyl)lysine. 3-Methylbutanoyl-CoA + Enzyme N6-(dihydrolipoyl)lysine <=> CoA + [Dihydrolipoyllysine-residue (2-methylpropanoyl)transferase] S-(3-methylbutanoyl)dihydrolipoyllysine (R04097, EC 2.3.1.168). Catalysed by 2-oxoisovalerate dehydrogenase E2 component (dihydrolipoyl transacylase): bkdB (BRAD3257_2375).
Step 4: Enzyme N6-(dihydrolipoyl)lysine <=> Enzyme N6-(lipoyl)lysine. Reaction R07618 (lpd, lpdV, lpdA), as in step 6 of reaction sequence 4.
Step 5: From the product of step 3: 3-Methylbutanoyl-CoA <=> 3-Methylcrotonyl-CoA. 3-Methylbutanoyl-CoA + FAD <=> 3-Methylcrotonyl-CoA + FADH2 (R04095, EC 1.3.8.4, 1.3.8.7). Catalysed by acyl-CoA dehydrogenase: BRAD3257_0636, BRAD3257_0675, BRAD3257_1369, BRAD3257_1396, BRAD3257_2468, BRAD3257_3643, BRAD3257_5055, BRAD3257_5177, BRAD3257_5718, BRAD3257_5756, BRAD3257_5763, BRAD3257_6835, fadE, BRAD3257_7470, BRAD3257_7613, BRAD3257_8749, acd; isovaleryl-CoA dehydrogenase: mmgC (BRAD3257_4590).
Step 6: 3-Methylcrotonyl-CoA <=> 3-Methylglutaconyl-CoA. ATP + 3-Methylcrotonyl-CoA + HCO3- <=> ADP + Orthophosphate + 3-Methylglutaconyl-CoA (R04138, EC 6.4.1.4). Catalysed by 3-methylcrotonyl-CoA carboxylase alpha subunit: accA (BRAD3257_4588); 3-methylcrotonyl-CoA carboxylase beta subunit: mccB (BRAD3257_4589).
Step 7: 3-Methylglutaconyl-CoA <=> (S)-3-Hydroxy-3-methylglutaryl-CoA. (S)-3-Hydroxy-3-methylglutaryl-CoA <=> 3-Methylglutaconyl-CoA + H2O (R02085, EC 4.2.1.18). Catalysed by methylglutaconyl-CoA hydratase: BRAD3257_0681.
Step 8: (S)-3-Hydroxy-3-methylglutaryl-CoA <=> Acetoacetate. (S)-3-Hydroxy-3-methylglutaryl-CoA <=> Acetyl-CoA + Acetoacetate (R01360, EC 4.1.3.4). Catalysed by hydroxymethylglutaryl-CoA lyase: mvaB (BRAD3257_4587), yngG (BRAD3257_6112), BRAD3257_6373.

[Reaction sequence 15]
Step 1: L-Aspartate <=> Iminoaspartate. L-Aspartate + Oxygen <=> Iminoaspartate + Hydrogen peroxide (R00481, EC 1.4.3.16). Catalysed by L-aspartate oxidase: nadB (BRAD3257_6504). Alternatively: L-Aspartate + NAD+ <=> Iminoaspartate + NADH + H+ (R07410, EC 1.4.1.21). Catalysed by aspartate dehydrogenase: nadX (BRAD3257_2684). Alternatively: L-Aspartate + NADP+ <=> Iminoaspartate + NADPH + H+ (R07407, EC 1.4.1.21). Catalysed by aspartate dehydrogenase: nadX.
Step 2: Iminoaspartate <=> Quinolinate. Quinolinate + 2 H2O + Orthophosphate <=> Iminoaspartate + Glycerone phosphate (R04292, EC 2.5.1.72). Catalysed by quinolinate synthase: nadA (BRAD3257_6503).
Step 3: Quinolinate <=> Nicotinate D-ribonucleotide. Nicotinate D-ribonucleotide + Diphosphate + CO2 <=> Quinolinate + 5-Phospho-alpha-D-ribose 1-diphosphate (R03348, EC 2.4.2.19). Catalysed by nicotinate-nucleotide pyrophosphorylase (carboxylating): nadC (BRAD3257_6505).
Step 4: Nicotinate D-ribonucleotide <=> Deamino-NAD+. ATP + Nicotinate D-ribonucleotide <=> Diphosphate + Deamino-NAD+ (R03005, EC 2.7.7.18). Catalysed by nicotinate-nucleotide adenylyltransferase: nadD (BRAD3257_0418).
Step 5: Deamino-NAD+ <=> NAD+. ATP + Deamino-NAD+ + Ammonia <=> AMP + Diphosphate + NAD+ (R00189, EC 6.3.1.5). Catalysed by NAD+ synthase: nadE (BRAD3257_5262). Alternatively: ATP + Deamino-NAD+ + L-Glutamine + H2O <=> AMP + Diphosphate + NAD+ + L-Glutamate (R00257, EC 6.3.5.1). Catalysed by NAD+ synthase (glutamine-hydrolysing): nadE (BRAD3257_4472).

[Reaction sequence 16]
Step 1: GTP <=> Formamidopyrimidine nucleoside triphosphate. Reaction R00428 (folE), as in step 1 of reaction sequence 5.
Step 2: Formamidopyrimidine nucleoside triphosphate <=> 2,5-Diaminopyrimidine nucleoside triphosphate. Reaction R05046 (folE), as in step 2 of reaction sequence 5.
Step 3: 2,5-Diaminopyrimidine nucleoside triphosphate <=> 2,5-Diamino-6-(5'-triphosphoryl-3',4'-trihydroxy-2'-oxopentyl)-amino-4-oxopyrimidine. Reaction R05048 (folE), as in step 3 of reaction sequence 5.
Step 4: 2,5-Diamino-6-(5'-triphosphoryl-3',4'-trihydroxy-2'-oxopentyl)-amino-4-oxopyrimidine <=> 7,8-Dihydroneopterin 3'-triphosphate. Reaction R04639 (folE), as in step 4 of reaction sequence 5.
Step 5: 7,8-Dihydroneopterin 3'-triphosphate <=> 6-Carboxy-5,6,7,8-tetrahydropterin. 7,8-Dihydroneopterin 3'-triphosphate + H2O <=> 6-Carboxy-5,6,7,8-tetrahydropterin + Acetaldehyde + Triphosphate (R09959, EC 4.1.2.50). Catalysed by 6-pyruvoyltetrahydropterin/6-carboxytetrahydropterin synthase: ygcM (BRAD3257_8524).
Step 6: 6-Carboxy-5,6,7,8-tetrahydropterin <=> 7-Carboxy-7-carbaguanine. 6-Carboxy-5,6,7,8-tetrahydropterin <=> 7-Carboxy-7-carbaguanine + Ammonia (R10002, EC 4.3.99.3). Catalysed by 7-carboxy-7-deazaguanine synthase: queE (BRAD3257_6569).
Step 7: 7-Carboxy-7-carbaguanine <=> 7-Cyano-7-carbaguanine. 2 ATP + Ammonia + 7-Carboxy-7-carbaguanine <=> 2 AMP + 2 Diphosphate + 7-Cyano-7-carbaguanine (R09978, EC 6.3.4.20). Catalysed by 7-cyano-7-deazaguanine synthase: queC (BRAD3257_4520).
Step 8: 7-Cyano-7-carbaguanine <=> 7-Aminomethyl-7-carbaguanine. 7-Aminomethyl-7-carbaguanine + 2 NADP+ <=> 7-Cyano-7-carbaguanine + 2 NADPH + 2 H+ (R07605, EC 1.7.1.13). Catalysed by 7-cyano-7-deazaguanine reductase: queF (BRAD3257_4246).

Name of this pathway: Metabolic pathways - Bradyrhizobium vignae
KEGG pathway bvz01100
